One subsystem of AGORA2 Salmonella enterica subsp enterica serovar Heidelberg str 41566, a genome-scale metabolic model of Salmonella enterica subsp enterica serovar Heidelberg str 41566, version 2.01: 22 reactions and 25 genes.

reaction | equation | compartment | EC | gene rule | PMID
2-oxodipate:lipoamide 2-oxidoreductase(decarboxylating and acceptor-succinylating) | 2-oxoadipate(2-) + CoA + NAD+ -> CO2 + glutaryl-CoA(5-) + NADH | cytosol | - | WP_000972962.1 | -
Lysine biosynthesis AAA pathway 2/AcetylCoA to Lysine | N2-Acetyl-L-aminoadipyl-delta-phosphate + NADPH -> N2-Acetyl-L-aminoadipate semialdehyde + NADP+ + phosphate | cytosol | - | SEEH1566_RS33630 or WP_000799940.1 or WP_001289138.1 | -
N2-(D-1-carboxylethyl)-L-lysine:NADP+ oxidoreductase (L-lysine-forming) | H2O + Lysopine + NADP+ <-> H+ + L-lysine + NADPH + Pyruvate | cytosol | - | SEEH1566_RS44420 or WP_000412193.1 | -
Lysine 2,3-aminomutase (EC 5.4.3.2) | L-lysine <-> (3S)-3,6-Diaminohexanoate | cytosol | 5.4.3.2 | SEEH1566_RS45245 | -
lysine decarboxylase | H+ + L-lysine -> 1,5-Diaminopentane + CO2 | cytosol | 4.1.1.18 | (WP_000978689.1 or WP_001278580.1) or SEEH1566_RS29970 or SEEH1566_RS35330 | -
Cadaverine aminotranferase | 1,5-Diaminopentane + 2-Oxoglutarate -> L-glutamate + H2O + H+ + Piperideine | cytosol | - | - | -
5-aminopentanoate:2-oxoglutarate aminotransferase | 5-Aminopentanoate + 2-Oxoglutarate <-> L-glutamate + 5-Oxopentanoate | cytosol | 2.6.1.48 | - | -
succinyldiaminopimelate transaminase | 2-Oxoglutarate + N-Succinyl-LL-2,6-diaminoheptanedioate <-> L-glutamate + N-Succinyl-2-L-amino-6-oxoheptanedioate | cytosol | 2.6.1.17 | 1124942.3.1751_8.peg | -
glutarate-semialdehyde:NAD+ oxidoreductase | H2O + NAD+ + 5-Oxopentanoate <-> Glutarate + 2 H+ + NADH | cytosol | 1.2.1.20 | - | -
glutaryl-CoA synthetase | ATP + CoA + Glutarate -> ADP + glutaryl-CoA(5-) + phosphate | cytosol | 6.2.1.6 | - | -
Piperideine dehydrogenase | 2 H2O + NAD+ + Piperideine -> 5-Aminopentanoate + H+ + NADH | cytosol | 1.5.1 | - | -
Lysine racemase | L-lysine <-> D-lysine | cytosol | - | SEEH1566_RS48110 or SEEH1566_RS37895 | -
D-2,6-Diaminohexanoic acid 5,6-aminomutase | D-lysine <-> 2,5-Diaminohexanoate | cytosol | - | WP_000045257.1 | -
4-hydroxy-tetrahydrodipicolinate synthase | L-Aspartate 4-semialdehyde + Pyruvate <-> 4-hydroxy-tetrahydrodipicolinate + H2O + H+ | cytosol | - | 1124942.3.1555.peg | -
4-hydroxy-tetrahydrodipicolinate reductase | 4-hydroxy-tetrahydrodipicolinate + H+ + NADH <-> H2O + NAD+ + 2,3,4,5-Tetrahydrodipicolinate | cytosol | - | 1124942.3.3345.peg | -
tetrahydrodipicolinate succinylase | H2O + Succinyl-CoA + 2,3,4,5-Tetrahydrodipicolinate -> CoA + N-Succinyl-2-L-amino-6-oxoheptanedioate | cytosol | 2.3.1.117 | 1124942.3.2187.peg | -
N-acetyl-L,L-diaminopimelate deacetylase | H2O + N6-Acetyl-LL-2,6-diaminoheptanedioate <-> LL-2,6-Diaminoheptanedioate + Acetate | cytosol | 3.5.1.47 | 1124942.3.2794_17.peg | -
diaminopimelate epimerase | LL-2,6-Diaminoheptanedioate <-> meso-2,6-Diaminoheptanedioate | cytosol | 5.1.1.7 | SEEH1566_RS38070 or WP_001160671.1 | -
diaminopimelate decarboxylase | meso-2,6-Diaminoheptanedioate + H+ -> CO2 + L-lysine | cytosol | 4.1.1.20 | 1124942.3.3736_21.peg or 1124942.3.4891_21.peg | -
HMR 6975 | S-Adenosyl-L-methionine + Peptidyl-L-lysine -> Protein N6-Methyl-L-Lysine + S-Adenosyl-L-homocysteine | cytosol | 2.1.1.43 | SEEH1566_RS47560 | -
S-Adenosyl-L-Methionine:Cytochrome-C-L-Lysine N6-Methyltransferase | Protein N6-Methyl-L-Lysine + S-Adenosyl-L-methionine -> Protein N6,N6-dimethyl-L-lysine + S-Adenosyl-L-homocysteine | cytosol | 2.1.1.43 | SEEH1566_RS47560 | -
succinyl-diaminopimelate desuccinylase | H2O + N-Succinyl-LL-2,6-diaminoheptanedioate -> LL-2,6-Diaminoheptanedioate + Succinate | cytosol | 3.5.1.18 | 1124942.3.1549.peg | -

Subsystem: Lysine metabolism